Vitamin B6 metabolism in an organism or community that the file does not name
Subsystem of Model Exported from COBRA Toolbox (emilpaulitz/PCM), a genome-scale metabolic model of an organism or community that the file does not name. It holds 12 reactions and 3 genes.

- H2O, water + Pyridoxal phosphate + 0.393714 prot_Q8RYE9 -> Orthophosphate + 2 H+, proton + Pyridoxal in the chloroplast. pyridoxal-5'-phosphate phosphohydrolase (EC 3.1.3.74), encoded by At2g33255.
- Orthophosphate + 2 H+, proton + Pyridoxal + 0.393714 prot_Q8RYE9 -> H2O, water + Pyridoxal phosphate in the chloroplast. pyridoxal-5'-phosphate phosphohydrolase (reversible) (EC 3.1.3.74), encoded by At2g33255.
- H2O, water + O2, oxygen + H+, proton + Pyridoxamine phosphate + 0.499798 prot_Q9LTX3 -> Pyridoxal phosphate + Hydrogen peroxide + Ammonia in the chloroplast. pyridoxamine-5'-phosphate:oxygen oxidoreductase (deaminating) (EC 1.4.3.5), encoded by At5g49970. Imported from aragem model, gpr from Uniprot
- H2O, water + O2, oxygen + H+, proton + Pyridoxamine + 0.499798 prot_Q9LTX3 -> Hydrogen peroxide + Pyridoxal + Ammonia in the chloroplast. pyridoxamine:oxygen oxidoreductase (deaminating) (EC 1.4.3.5), encoded by At5g49970.
- Adenosine 5-triphosphate + H+, proton + Pyridoxal + 0.447825 prot_standard -> Adenosine 5-diphosphate + Pyridoxal phosphate in the chloroplast. ATP:pyridoxal 5'-phosphotransferase (EC 2.7.1.35), no gene assigned. Imported from aragem model, gpr from Uniprot
- NADPH + H+, proton + Pyridoxal + 0.756709 prot_Q56Y42 -> NADP+ + Pyridoxine in the chloroplast. pyridoxine:NADP+ 4-oxidoreductase (reversible) (EC 1.1.1.65), encoded by At5g53580. Imported from aragem model, gpr from Uniprot
- NADP+ + Pyridoxine + 3.7271 prot_Q56Y42 -> NADPH + H+, proton + Pyridoxal in the chloroplast. pyridoxine:NADP+ 4-oxidoreductase (EC 1.1.1.65), encoded by At5g53580. Imported from aragem model, gpr from Uniprot
- Adenosine 5-triphosphate + H+, proton + Pyridoxine + 0.447825 prot_standard -> Adenosine 5-diphosphate + Pyridoxine phosphate in the chloroplast. ATP:pyridoxine 5'-phosphotransferase (EC 2.7.1.35), no gene assigned. Imported from aragem model, gpr from Uniprot
- O2, oxygen + Pyridoxine phosphate + 0.499798 prot_Q9LTX3 -> Pyridoxal phosphate + Hydrogen peroxide in the chloroplast. pyridoxine 5'-phosphate:oxygen oxidoreductase (EC 1.4.3.5), encoded by At5g49970. Imported from aragem model, gpr from Uniprot
- H2O, water + Pyridoxine phosphate + 0.447825 prot_standard -> Orthophosphate + 2 H+, proton + Pyridoxine in the chloroplast. pyridoxine-5'-phosphate phosphohydrolase (EC 3.1.3.74), no gene assigned. Imported from aragem model, gpr from Uniprot
- Adenosine 5-triphosphate + H+, proton + Pyridoxamine + 0.447825 prot_standard -> Adenosine 5-diphosphate + Pyridoxamine phosphate in the chloroplast. ATP:pyridoxal 5'-phosphotransferase (EC 2.7.1.35), no gene assigned. Imported from aragem model, gpr from Uniprot
- Hydrogen peroxide + Pyridoxal + Ammonia + 0.499798 prot_Q9LTX3 -> H2O, water + O2, oxygen + H+, proton + Pyridoxamine in the chloroplast. pyridoxamine:oxygen oxidoreductase (deaminating) (reversible) (EC 1.4.3.5), encoded by At5g49970.